AGORA2 Staphylococcus epidermidis ERR2221338: genome-scale metabolic model of Staphylococcus epidermidis ERR2221338 (version 2.01)
AGORA2 reconstructs the metabolism of human-associated microbes: drafts from KBase/ModelSEED refined with the DEMETER pipeline (Heinken et al. 2023, PMID 36658342).

The model has 1304 reactions, 1119 metabolites and 727 genes. Metabolites by compartment: cytosol 967, extracellular space 152.

Subsystems (reactions, genes):
- Transport, extracellular: 168, 113
- Exchange/demand reaction: 163, 112
- Glycerophospholipid metabolism: 159, 23
- Fatty acid synthesis: 120, 10
- Cell wall biosynthesis: 78, 31
- Nucleotide interconversion: 56, 27
- Valine, leucine, and isoleucine metabolism: 31, 21
- Glycolysis/gluconeogenesis: 29, 31
- Arginine and proline metabolism: 25, 25
- Pentose phosphate pathway: 25, 22
- Ubiquinone and other terpenoid-quinone biosynthesis: 24, 6
- Pyrimidine synthesis: 23, 14
- Citric acid cycle: 22, 18
- Pyruvate metabolism: 22, 26
- Folate metabolism: 21, 15
- Glycine, serine, alanine, and threonine metabolism: 21, 21
- Methionine and cysteine metabolism: 19, 16
- Peptide metabolism: 18, 3
- Reactions with no subsystem: 15, 25
- Histidine metabolism: 12, 13
- Purine synthesis: 11, 12
- Vitamin B12 metabolism: 10, 2
- CoA synthesis: 10, 10
- Vitamin B2 metabolism: 10, 9
- Phenylalanine metabolism: 10, 9
- Heme synthesis: 10, 10
- Tryptophan metabolism: 9, 9
- Fatty acid oxidation: 9, 7
- Lysine metabolism: 9, 6
- Aminosugar metabolism: 9, 9
- Thiamine metabolism: 9, 11
- NAD metabolism: 9, 6
- Purine catabolism: 8, 6
- Alanine and aspartate metabolism: 8, 6
- Urea cycle: 7, 8
- Glutamate metabolism: 7, 7
- Terpenoid backbone biosynthesis: 7, 4
- Pyrimidine catabolism: 6, 5
- Glyoxylate and dicarboxylate metabolism: 6, 8
- Butanoate metabolism: 5, 8
- Biotin metabolism: 5, 7
- Cholesterol metabolism: 5, 4
- Squalene and cholesterol synthesis: 5, 6
- Fructose and mannose metabolism: 5, 5
- Galactose metabolism: 4, 5
- Propanoate metabolism: 4, 5
- Beta-alanine metabolism: 4, 3
- Nucleotide salvage pathway: 4, 4
- Glutathione metabolism: 4, 3
- Tyrosine metabolism: 4, 4
- Vitamin B6 metabolism: 3, 4
- Tetrahydrobiopterin metabolism: 3, 3
- Starch and sucrose metabolism: 3, 1
- Naphthalene degradation: 3, 1
- Inositol phosphate metabolism: 3, 1
- Sulfur metabolism: 3, 5
- ROS detoxification: 3, 7
- Unassigned: 3, 3
- Polycyclic aromatic hydrocarbon degradation: 2, 1
- Aminobenzoate degradation: 2, 2
- Methane metabolism: 2, 2
- tRNA Charging: 2, 2
- Nitrogen metabolism: 2, 1
- Benzoate degradation: 1, 1
- Pentose and glucuronate interconversions: 1, 2
- Miscellaneous: 1, 0
- Oxidative phosphorylation: 1, 1
- Lipoate metabolism: 1, 1
- Others: 1, 1